# Pyrimidine metabolism - Rickettsia sp. 2024-CO-Wats
KEGG pathway riz00240
Organism: Rickettsia sp. 2024-CO-Wats (Prokaryotes > Bacteria > Alphaproteobacteria > Rickettsia)
Projected from a reference pathway through KEGG orthologs, so not all of it need apply to this organism.
Only part of this genome's gene assignments is listed here.
Class: Metabolism > Nucleotide metabolism

## Pyrimidine deoxyribonucleotide biosynthesis, UDP => dTTP (module M00938, partly present)
1. UDP => dUDP. Reaction R02018.
2. dUDP <=> dUTP. ATP + dUDP <=> ADP + dUTP (R02331, EC 2.7.4.6). Catalysed by nucleoside-diphosphate kinase: ndk (ACE5D9_05850).
3. dUTP => dUMP. dUTP + H2O <=> dUMP + Diphosphate (R02100, EC 3.6.1.23). Catalysed by dUTP diphosphatase: dut (ACE5D9_01040).
4. dUMP => dTMP. 5,10-Methylenetetrahydrofolate + dUMP + NADPH + H+ <=> Tetrahydrofolate + dTMP + NADP+ (R06613, EC 2.1.1.148). Catalysed by thymidylate synthase (FAD): thyX (ACE5D9_00255).
5. dTMP => dTDP. ATP + dTMP <=> ADP + dTDP (R02094, EC 2.7.4.9). Catalysed by dTMP kinase: tmk (ACE5D9_03725).
6. dTDP <=> dTTP. ATP + dTDP <=> ADP + dTTP (R02093, EC 2.7.4.6). Catalysed by nucleoside-diphosphate kinase: ndk.

## Pyrimidine ribonucleotide biosynthesis, UMP => UDP/UTP,CDP/CTP (module M00052, partly present)
1. UMP <=> UDP. ATP + UMP <=> ADP + UDP (R00158, EC 2.7.4.22). Catalysed by uridylate kinase: pyrH (ACE5D9_06475).
2. UDP <=> UTP. ATP + UDP <=> ADP + UTP (R00156, EC 2.7.4.6). Catalysed by nucleoside-diphosphate kinase: ndk.
3. UTP => CTP. Reaction R00571 or R00573.
4. CTP <=> CDP. ATP + CDP <=> ADP + CTP (R00570, EC 2.7.4.6). Catalysed by nucleoside-diphosphate kinase: ndk.

## Further reactions
  dUMP => dUDP. ATP + dUMP <=> ADP + dUDP (R02098, EC 2.7.4.9). Catalysed by dTMP kinase: tmk.
  CMP <=> CDP. ATP + CMP <=> ADP + CDP (R00512, EC 2.7.4.25). Catalysed by CMP/dCMP kinase: cmk (ACE5D9_02000).
  dCDP <=> dCTP. ATP + dCDP <=> ADP + dCTP (R02326, EC 2.7.4.6). Catalysed by nucleoside-diphosphate kinase: ndk.
  dCMP <=> dCDP. ATP + dCMP <=> ADP + dCDP (R01665, EC 2.7.4.25). Catalysed by CMP/dCMP kinase: cmk.
  2'-Deoxy-5-hydroxymethylcytidine-5'-diphosphate => 2'-Deoxy-5-hydroxymethylcytidine-5'-triphosphate. 2'-Deoxy-5-hydroxymethylcytidine-5'-diphosphate + ATP <=> 2'-Deoxy-5-hydroxymethylcytidine-5'-triphosphate + ADP (R00139, EC 2.7.4.6). Catalysed by nucleoside-diphosphate kinase: ndk.
  dCTP => dUTP. dCTP + H2O <=> dUTP + Ammonia (R02325, EC 3.5.4.13). Catalysed by dCTP deaminase: dcd (ACE5D9_05940).
